iYL1228 strain model KP12771: genome-scale metabolic model of Klebsiella pneumoniae strain KP12771
A strain model derived from iYL1228 by gene presence; gene names are those of the reference strain.

The model has 2205 reactions, 1658 metabolites and 1144 genes. Metabolites by compartment: cytosol 971, periplasm 398, extracellular space 289.

Subsystems (reactions, genes):
- Extracellular exchange: 289, 0
- Transport, Outer Membrane Porin: 240, 5
- Glycerophospholipid Metabolism: 218, 21
- Cofactor and Prosthetic Group Biosynthesis: 147, 134
- Tranpsort, Inner Membrane: 144, 118
- Alternate Carbon Metabolism: 139, 123
- Cell Envelope Biosynthesis: 125, 41
- Nucleotide Salvage Pathway: 121, 60
- Transport, Inner Membrane: 89, 93
- Inorganic Ion Transport and Metabolism: 58, 61
- Lipopolysaccharide Biosynthesis / Recycling: 43, 30
- Membrane Lipid Metabolism: 41, 16
- Oxidative Phosphorylation: 37, 72
- Arginine and Proline Metabolism: 33, 39
- Murein Recycling: 30, 26
- Transport, Outer Membrane: 29, 19
- Purine and Pyrimidine Biosynthesis: 24, 22
- Tyrosine, Tryptophan, and Phenylalanine Metabolism: 21, 24
- Methionine Metabolism: 21, 20
- Glycolysis/Gluconeogenesis: 21, 29
- Exchange: 20, 6
- Unassigned: 20, 28
- tRNA charging: 20, 21
- Transport: 19, 3
- Valine, Leucine, and Isoleucine Metabolism: 18, 21
- Threonine and Lysine Metabolism: 16, 19
- Fatty Acid  Biosynthesis: 15, 3
- Histidine Metabolism: 15, 14
- Vitamin B12 Metabolism: 14, 13
- Cysteine Metabolism: 12, 23
- Citric Acid Cycle: 11, 13
- Glycine and Serine Metabolism: 11, 11
- Pentose Phosphate Pathway: 10, 11
- Murein Biosynthesis: 10, 9
- Pyruvate Metabolism: 9, 24
- Tyrosine metabolism: 9, 10
- Benzoate degradation: 8, 13
- Alanine and Aspartate Metabolism: 8, 10
- Anaplerotic Reactions: 8, 9
- Inositol Metabolism: 6, 7
- Nitrogen Metabolism: 6, 4
- Pentose and Glucuronate Interconversions: 6, 6
- Purine Metabolism: 6, 9
- Methylglyoxal Metabolism: 5, 8
- Lysine Metabolism: 5, 5
- Starch and Sucrose Metabolism: 5, 9
- Folate Metabolism: 5, 4
- Glutamate Metabolism: 5, 6
- Butanoate Metabolism: 4, 2
- Glycine, Serine and threonine metabolism: 3, 1
- Biomass and maintenance functions: 3, 1
- Phenylalanine Metabolism: 3, 10
- Glycerolipid Metabolism: 2, 7
- Tranport: 2, 1
- Glyoxylate Metabolism: 2, 2
- Glycerolipid metabolism: 2, 1
- Intracellular source/sink: 2, 0
- Amino acid, ala: 1, 0
- Alanine Aspartate Metabolism: 1, 1
- Tranport, Inner Membrane: 1, 1
- Glutamate metabolism: 1, 2
- Purine Metabolism, Transport: 1, 1
- Riboflavin Metabolism: 1, 1
- Nucleotide Metabolism: 1, 0
- Thiamine Metabolism: 1, 1
- Tryptophan metabolism: 1, 2
- Urea Cycle: 1, 3

Biomass reaction Biomass: 0.007 ADP-L-glycero-D-manno-heptose [cytosol] + 0.621 L-Alanine [cytosol] + 0.306 L-Arginine [cytosol] + 0.204 L-Asparagine [cytosol] + 0.31 L-Aspartate [cytosol] + 71.785 ATP C10H12N5O13P3 [cytosol] + 0.0013 Cardiolipin (tetrahexadecanoyl, n-C16:0) [periplasm] + 0.0004 Cardiolipin (tetrahexadec-9-enoyl, n-C16:1) [periplasm] + 0.0002 Cardiolipin (tetraoctadec-11-enoyl, n-C18:1) [periplasm] + 0.117 CTP C9H12N3O14P3 [cytosol] + 0.078 L-Cysteine [cytosol] + 0.017 DATP C10H12N5O12P3 [cytosol] + 0.022 DCTP C9H12N3O13P3 [cytosol] + 0.022 DGTP C10H12N5O13P3 [cytosol] + 0.142 DTDP-L-rhamnose [cytosol] + 0.017 DTTP C10H13N2O14P3 [cytosol] + 0.011 D-Glucosamine 6-phosphate [cytosol] + 0.251 L-Glutamine [cytosol] + 0.304 L-Glutamate [cytosol] + 0.539 Glycine [cytosol] + 0.124 GTP C10H12N5O14P3 [cytosol] + 66.5191 H2O [cytosol] + 0.089 L-Histidine [cytosol] + 0.199 L-Isoleucine [cytosol] + 0.005 3-Deoxy-D-manno-2-octulosonate [cytosol] + 0.383 L-Leucine [cytosol] + 0.0204 2,3,2'3'-Tetrakis(beta-hydroxymyristoyl)-D-glucosaminyl-1,6-beta-D-glucosamine 1,4'-bisphosphate [cytosol] + 0.239 L-Lysine [cytosol] + 0.053 D-Mannose 1-phosphate [cytosol] + 0.095 L-Methionine [cytosol] + 0.011 Two disacharide linked murein units, pentapeptide crosslinked tetrapeptide (A2pm->D-ala) (middle of chain) [periplasm] + 0.01148 Phosphatidylethanolamine (dihexadecanoyl, n-C16:0) [cytosol] + 0.02952 Phosphatidylethanolamine (dihexadecanoyl, n-C16:0) [periplasm] + 0.00364 Phosphatidylethanolamine (dihexadec-9enoyl, n-C16:1) [cytosol] + 0.00936 Phosphatidylethanolamine (dihexadec-9enoyl, n-C16:1) [periplasm] + 0.00224 Phosphatidylethanolamine (dioctadec-11-enoyl, n-C18:1) [cytosol] + 0.00576 Phosphatidylethanolamine (dioctadec-11-enoyl, n-C18:1) [periplasm] + 0.001185 Phosphatidylglycerol (dihexadecanoyl, n-C16:0) [cytosol] + 0.001015 Phosphatidylglycerol (dihexadecanoyl, n-C16:0) [periplasm] + 0.000377 Phosphatidylglycerol (dihexadec-9-enoyl, n-C16:1) [cytosol] + 0.000323 Phosphatidylglycerol (dihexadec-9-enoyl, n-C16:1) [periplasm] + 0.000215 Phosphatidylglycerol (dioctadec-11-enoyl, n-C18:1) [cytosol] + 0.000185 Phosphatidylglycerol (dioctadec-11-enoyl, n-C18:1) [periplasm] + 0.211 L-Phenylalanine [cytosol] + 0.191 L-Proline [cytosol] + 0.444 L-Serine [cytosol] + 0.265 L-Threonine [cytosol] + 0.066 L-Tryptophan [cytosol] + 0.0408 Tetradecanoate (n-C14:0) [cytosol] + 0.066 L-Tyrosine [cytosol] + 0.003 UDPglucose [cytosol] + 0.076 UDPgalactose [cytosol] + 0.001 UDPgalacturonate [cytosol] + 0.107 UTP C9H11N2O15P3 [cytosol] + 0.319 L-Valine [cytosol] => 71.7 ADP C10H12N5O10P2 [cytosol] + 71.7 H+ [cytosol] + 71.7 Phosphate [cytosol] + 0.51169 Diphosphate [cytosol]